Growth in Saccharomyces cerevisiae S288C
Subsystem of Model Exported from COBRA Toolbox (hongzhonglu/yeast_GEM_multi_omics_analysis), a genome-scale metabolic model of Saccharomyces cerevisiae S288C. It holds 9 reactions.

reaction | equation | compartment | EC | gene rule | PMID
lipid pseudoreaction - merge | lipid backbone + lipid chain → lipid | cytoplasm | - | - | -
biomass pseudoreaction | 55.3 ATP + 55.3 H2O + lipid + protein + carbohydrate + RNA + DNA + cofactor + ion → 55.3 ADP + biomass + 55.3 H+ + 55.3 phosphate | cytoplasm | - | - | -
non-growth associated maintenance reaction | ATP + H2O → ADP + H+ + phosphate | cytoplasm | - | - | -
protein pseudoreaction | 0.527012 Ala-tRNA(Ala) + 0.184592 Arg-tRNA(Arg) + 0.11682 Asn-tRNA(Asn) + 0.341731 Asp-tRNA(Asp) + 0.00758126 Cys-tRNA(Cys) + 0.12107 Gln-tRNA(Gln) + 0.34667 Glu-tRNA(Glu) + 0.333575 Gly-tRNA(Gly) + 0.0761572 His-tRNA(His) + 0.22135 Ile-tRNA(Ile) + 0.340467 Leu-tRNA(Leu) + 0.328751 Lys-tRNA(Lys) + 0.0582379 Met-tRNA(Met) + 0.153808 Phe-tRNA(Phe) + 0.189187 Pro-tRNA(Pro) + 0.212964 Ser-tRNA(Ser) + 0.219857 Thr-tRNA(Thr) + 0.0326224 Trp-tRNA(Trp) + 0.117165 Tyr-tRNA(Tyr) + 0.30394 Val-tRNA(Val) → 0.527012 tRNA(Ala) + 0.184592 tRNA(Arg) + 0.11682 tRNA(Asn) + 0.341731 tRNA(Asp) + 0.00758126 tRNA(Cys) + 0.12107 tRNA(Gln) + 0.34667 tRNA(Glu) + 0.333575 tRNA(Gly) + 0.0761572 tRNA(His) + 0.22135 tRNA(Ile) + 0.340467 tRNA(Leu) + 0.328751 tRNA(Lys) + 0.0582379 tRNA(Met) + 0.153808 tRNA(Phe) + 0.189187 tRNA(Pro) + 0.212964 tRNA(Ser) + 0.219857 tRNA(Thr) + 0.0326224 tRNA(Trp) + 0.117165 tRNA(Tyr) + 0.30394 tRNA(Val) + protein | cytoplasm | - | - | -
carbohydrate pseudoreaction | 0.748515 (1->3)-beta-D-glucan + 0.250092 (1->6)-beta-D-glucan + 0.361415 glycogen + 0.71094 mannan + 0.138276 trehalose → carbohydrate | cytoplasm | - | - | -
RNA pseudoreaction | 0.0445348 AMP + 0.0432762 CMP + 0.0445348 GMP + 0.0579921 UMP → RNA | cytoplasm | - | - | -
DNA pseudoreaction | 0.0036 dAMP + 0.0024 dCMP + 0.0024 dGMP + 0.0036 dTMP → DNA | cytoplasm | - | - | -
cofactor pseudoreaction | 0.00019 CoA + 1e-05 FAD + 0.00265 NAD + 0.00015 NADH + 0.00057 NADP(+) + 0.0027 NADPH + 0.00099 riboflavin + 1.2e-06 TDP + 6.34e-05 THF + 1e-06 heme a → cofactor | cytoplasm | - | - | -
ion pseudoreaction | 3.04e-05 iron(2+) + 0.00363 potassium + 0.00397 sodium + 0.02 sulphate + 0.00129 chloride + 0.00273 Mn(2+) + 0.000748 Zn(2+) + 0.000217 Ca(2+) + 0.00124254 Mg(2+) + 0.000659 Cu2(+) → ion | cytoplasm | - | - | -